One subsystem of SRR9220233.asm1 (Gibbons-Lab/2021_microbiome_course_data), a genome-scale metabolic model of an organism or community that the file does not name: 3 reactions and 3 genes.
The model file names no subsystems; reactions are grouped by the subsystem or pathway that their identifiers have in BiGG, VMH, KEGG or MetaCyc, so a group may be only a fragment of its pathway.

reaction | equation | compartment | EC | gene rule | PMID
Acetolactate synthase (step 2) | 2-(alpha-Hydroxyethyl)thiamine diphosphate + Pyruvate => (S)-2-Acetolactate + Thiamine diphosphate | cytosol | - | k141_20_278 or k141_20_279 | -
Ketol-acid reductoisomerase | (S)-2-Aceto-2-hydroxybutanoate => (R)-3-Hydroxy-3-methyl-2-oxopentanoate | cytosol | - | k141_20_440 | -
Ketol-acid reductoisomerase, (R)-2,3-Dihydroxy-3-methylpentanoate forming | (R)-3-Hydroxy-3-methyl-2-oxopentanoate + H+ + NADPH => (R)-2,3-Dihydroxy-3-methylpentanoate + NADP+ | cytosol | - | k141_20_440 | -

Genes: k141_20_278, k141_20_279, k141_20_440

Subsystem: Amino acid metabolism: Valine, Leucine and Isoleucine biosynthesis